Pathway: 2-Oxocarboxylic acid metabolism - Cheilinus undulatus (humphead wrasse)
KEGG pathway cud01210
Organism: Cheilinus undulatus (humphead wrasse) (Eukaryotes > Animals > Fishes > other Teleostei)
Projected from a reference pathway through KEGG orthologs, so not all of it need apply to this organism.
Class: Pathway map

Citrate cycle, first carbon oxidation, oxaloacetate => 2-oxoglutarate (module M00010, complete in this genome):
1. Oxaloacetate + Acetyl-CoA => Citrate. Citrate + CoA <=> Acetyl-CoA + H2O + Oxaloacetate (R00351, EC 2.3.3.1). Catalysed by citrate synthase: cs (121518114).
2. Citrate => Isocitrate. Citrate <=> cis-Aconitate + H2O (R01325, EC 4.2.1.3). Catalysed by aconitate hydratase: aco1 (121504873), aco2 (121528290), 121529622. Then: Isocitrate <=> cis-Aconitate + H2O (R01900, EC 4.2.1.3). Catalysed by aconitate hydratase: aco1, aco2, 121529622. Alternatively: Citrate <=> Isocitrate (R01324, EC 4.2.1.3). Catalysed by aconitate hydratase: aco1, aco2, 121529622.
3. Isocitrate => 2-Oxoglutarate. Isocitrate + NADP+ <=> Oxalosuccinate + NADPH + H+ (R01899, EC 1.1.1.42). Catalysed by isocitrate dehydrogenase: 121509957, idh2 (121515414), idh1 (121523084). Then: Oxalosuccinate <=> 2-Oxoglutarate + CO2 (R00268, EC 1.1.1.42). Catalysed by isocitrate dehydrogenase: 121509957, idh2, idh1. Alternatively: Isocitrate + NADP+ <=> 2-Oxoglutarate + CO2 + NADPH + H+ (R00267, EC 1.1.1.42). Catalysed by isocitrate dehydrogenase: 121509957, idh2, idh1. Alternatively: Isocitrate + NAD+ <=> 2-Oxoglutarate + CO2 + NADH + H+ (R00709, EC 1.1.1.41). Catalysed by isocitrate dehydrogenase (NAD+): idh3b (121506835), 121514843, 121515243, idh3g (121517186), 121517468.

Further reactions:
* 3-Methyl-2-oxobutanoic acid <=> L-Valine. L-Valine + 2-Oxoglutarate <=> 3-Methyl-2-oxobutanoic acid + L-Glutamate (R01214, EC 2.6.1.42). Catalysed by branched-chain amino acid aminotransferase: bcat1 (121505664), bcat2 (121529434).
* (S)-3-Methyl-2-oxopentanoic acid <=> L-Isoleucine. L-Isoleucine + 2-Oxoglutarate <=> (S)-3-Methyl-2-oxopentanoic acid + L-Glutamate (R02199, EC 2.6.1.42). Catalysed by branched-chain amino acid aminotransferase: bcat1, bcat2.
* L-Glutamate => N-Acetyl-L-glutamate. Acetyl-CoA + L-Glutamate <=> CoA + N-Acetyl-L-glutamate (R00259, EC 2.3.1.1). Catalysed by N-acetylglutamate synthase: nags (121529090).
* N-Acetylornithine => L-Ornithine. N-Acetylornithine + H2O <=> Acetate + L-Ornithine (R00669, EC 3.5.1.14). Catalysed by aminoacylase: 121507518.
* 2-Oxoglutarate <=> L-Glutamate. L-Alanine + 2-Oxoglutarate <=> Pyruvate + L-Glutamate (R00258, EC 2.6.1.2). Catalysed by alanine transaminase: 121512197, 121512201, 121519919, gpt (121520039), si:ch211-217a12.1 (121527604).
* Links 2-Oxoglutarate + L-Phenylalanine and L-Glutamate + Phenylpyruvate. L-Phenylalanine + 2-Oxoglutarate <=> Phenylpyruvate + L-Glutamate (R00694, EC 2.6.1.1). Catalysed by aspartate aminotransferase, cytoplasmic: 121508588, got1l1 (121509933), got1 (121510606); aspartate aminotransferase, mitochondrial: got2b (121511066).
* Links 2-Oxoglutarate + L-Tyrosine and L-Glutamate + 3-(4-Hydroxyphenyl)pyruvate. L-Tyrosine + 2-Oxoglutarate <=> 3-(4-Hydroxyphenyl)pyruvate + L-Glutamate (R00734, EC 2.6.1.1). Catalysed by aspartate aminotransferase, cytoplasmic: 121508588, got1l1, got1; aspartate aminotransferase, mitochondrial: got2b.
* 2-Oxoglutarate => Succinyl-CoA. 2-Oxoglutarate + CoA + NAD+ <=> Succinyl-CoA + CO2 + NADH + H+ (R08549, EC 1.2.1.105). Catalysed by 2-oxoglutarate dehydrogenase E1 component: ogdha (121510218), ogdhl (121511516), ogdhb (121525023); dihydrolipoyl dehydrogenase: dldh (121515237); 2-oxoglutarate dehydrogenase E2 component (dihydrolipoamide succinyltransferase): 121521859, dlst (121526729).
* 2-Oxoadipate => Glutaryl-CoA. 2-Oxoadipate + CoA + NAD+ <=> Glutaryl-CoA + CO2 + NADH + H+ (R01933, EC 1.2.1.-). Catalysed by dihydrolipoyl dehydrogenase: dldh; 2-oxoglutarate dehydrogenase E2 component (dihydrolipoamide succinyltransferase): 121521859, dlst; 2-oxoadipate dehydrogenase E1 component: dhtkd1 (121515538).
* 2-Oxoadipate <=> L-2-Aminoadipate. L-2-Aminoadipate + 2-Oxoglutarate <=> 2-Oxoadipate + L-Glutamate (R01939, EC 2.6.1.39). Catalysed by kynurenine/2-aminoadipate aminotransferase: aadat (121504280).
* Pyruvate => Acetyl-CoA. Pyruvate + CoA + NAD+ <=> Acetyl-CoA + CO2 + NADH + H+ (R00209, EC 1.2.1.104). Catalysed by pyruvate dehydrogenase E1 component subunit alpha: pdha1a (121518884), pdha1b (121527142); pyruvate dehydrogenase E1 component subunit beta: pdhb (121507280); dihydrolipoyl dehydrogenase: dldh; pyruvate dehydrogenase E2 component (dihydrolipoyllysine-residue acetyltransferase): dlat (121519151).
* 3-Methyl-2-oxobutanoic acid => 2-Methylpropanoyl-CoA. 3-Methyl-2-oxobutanoic acid + CoA + NAD+ <=> 2-Methylpropanoyl-CoA + CO2 + NADH + H+ (R01210, EC 1.2.1.25). Catalysed by 2-oxoisovalerate dehydrogenase E1 component subunit alpha: bckdha (121527053); 2-oxoisovalerate dehydrogenase E1 component subunit beta: bckdhb (121513076); dihydrolipoyl dehydrogenase: dldh; 2-oxoisovalerate dehydrogenase E2 component (dihydrolipoyl transacylase): dbt (121512791).
* 2-Oxobutanoate <=> (S)-2-Aminobutanoate. (S)-2-Aminobutanoate + 2-Oxoglutarate <=> 2-Oxobutanoate + L-Glutamate (R10991, EC 2.6.1.42). Catalysed by branched-chain amino acid aminotransferase: bcat1, bcat2.
* 2-Oxobutanoate <=> (S)-2-Aminobutanoate. L-Alanine + 2-Oxobutanoate <=> Pyruvate + (S)-2-Aminobutanoate (R10992, EC 2.6.1.44). Catalysed by alanine-glyoxylate transaminase / (R)-3-amino-2-methylpropionate-pyruvate transaminase: 121524781, 121525364.
* (S)-3-Methyl-2-oxopentanoic acid => (S)-2-Methylbutanoyl-CoA. (S)-3-Methyl-2-oxopentanoic acid + CoA + NAD+ <=> (S)-2-Methylbutanoyl-CoA + CO2 + NADH + H+ (R03171, EC 1.2.1.25). Catalysed by 2-oxoisovalerate dehydrogenase E1 component subunit alpha: bckdha; 2-oxoisovalerate dehydrogenase E1 component subunit beta: bckdhb; dihydrolipoyl dehydrogenase: dldh; 2-oxoisovalerate dehydrogenase E2 component (dihydrolipoyl transacylase): dbt.
* Oxaloacetate <=> L-Aspartate. L-Aspartate + 2-Oxoglutarate <=> Oxaloacetate + L-Glutamate (R00355, EC 2.6.1.1). Catalysed by aspartate aminotransferase, cytoplasmic: 121508588, got1l1, got1; aspartate aminotransferase, mitochondrial: got2b.
* 4-Methyl-2-oxopentanoate <=> L-Leucine. L-Leucine + 2-Oxoglutarate <=> 4-Methyl-2-oxopentanoate + L-Glutamate (R01090, EC 2.6.1.42). Catalysed by branched-chain amino acid aminotransferase: bcat1, bcat2.
* 4-Methyl-2-oxopentanoate => 3-Methylbutanoyl-CoA. 4-Methyl-2-oxopentanoate + CoA + NAD+ <=> 3-Methylbutanoyl-CoA + CO2 + NADH + H+ (R01651, EC 1.2.1.25). Catalysed by 2-oxoisovalerate dehydrogenase E1 component subunit alpha: bckdha; 2-oxoisovalerate dehydrogenase E1 component subunit beta: bckdhb; dihydrolipoyl dehydrogenase: dldh; 2-oxoisovalerate dehydrogenase E2 component (dihydrolipoyl transacylase): dbt.
* L-Alanine <=> Pyruvate. L-Alanine + Glyoxylate <=> Pyruvate + Glycine (R00369, EC 2.6.1.44). Catalysed by alanine-glyoxylate transaminase / (R)-3-amino-2-methylpropionate-pyruvate transaminase: 121524781, 121525364; alanine-glyoxylate transaminase / serine-glyoxylate transaminase / serine-pyruvate transaminase: agxta (121511824), agxtb (121520661).
* Links 2-Oxo-5-methylthiopentanoic acid and Homomethionine. 2-Oxo-5-methylthiopentanoic acid + L-Amino acid <=> Homomethionine + 2-Oxo acid (R08622, EC 2.6.1.-). Catalysed by branched-chain amino acid aminotransferase: bcat1, bcat2.
* Links 2-Oxo-6-methylthiohexanoic acid and Dihomomethionine. 2-Oxo-6-methylthiohexanoic acid + L-Amino acid <=> Dihomomethionine + 2-Oxo acid (R08626, EC 2.6.1.-). Catalysed by branched-chain amino acid aminotransferase: bcat1, bcat2.

Modules complete in this genome:
* Lysine degradation, lysine => saccharopine => acetoacetyl-CoA (M00032)
* Citrate cycle, first carbon oxidation, oxaloacetate => 2-oxoglutarate (M00010)
* Citrate cycle, second carbon oxidation, 2-oxoglutarate => oxaloacetate (M00011)
* Pyruvate oxidation, pyruvate => acetyl-CoA (M00307)
